palmitoyl ethanolamide biosynthesis in an organism or community that the file does not name
Subsystem of C_beijerinckii_791 (DriesClose/Validation-PaRMMoSaHN), a genome-scale metabolic model of an organism or community that the file does not name. It holds 4 reactions and 1 gene.

1. CDP-choline:1,2-diacyl-sn-glycerol cholinephosphotransferase, EC 2.7.8.2, 2.7.8.16
   CDPcholine + 1,2-Diacyl-sn-glycerol -> H+ + CMP + Lecithin  (cytosol)
   Genes: HFBJIN_07560

2. CDP-choline:1-alkyl-2-acetylglycerol cholinephosphotransferase, EC 2.7.8.2, 2.7.8.16
   CDPcholine + 1-Alkyl-2-acetyl-sn-glycerol <-> H+ + CMP + 2-Acetyl-1-alkyl-sn-glycero-3-phosphocholine  (cytosol)
   Genes: HFBJIN_07560

3. CMP-N-trimethyl-2-aminoethylphosphonate:1,2-diacylglycerol cholinephosphotransferase, EC 2.7.8.2, 2.7.8.16
   CMP-2-trimethylaminoethylphosphonate + 1,2-Diacyl-sn-glycerol <-> H+ + CMP + Diacylglyceryl-2-trimethylaminoethylphosphonate  (cytosol)
   Genes: HFBJIN_07560

4. rxn07266, EC 2.7.8.2, 2.7.8.16
   CDPcholine + 1-Alkyl-2-acylglycerol <-> H+ + CMP + 1-Radyl-2-acyl-sn-glycero-3-phosphocholine  (cytosol)
   Genes: HFBJIN_07560